Pathway: Biosynthesis of amino acids - Bartonella heixiaziensis
KEGG pathway bhx01230
Organism: Bartonella heixiaziensis (Prokaryotes > Bacteria > Alphaproteobacteria > Bartonella)
Derived from the reference map by orthology, which does not show that the pathway is active here.
Only part of this genome's gene assignments is listed here.
Class: Pathway map

[Glycolysis, core module involving three-carbon compounds (module M00002, partly present)]
1. Glycerone phosphate <=> D-Glyceraldehyde 3-phosphate. D-Glyceraldehyde 3-phosphate <=> Glycerone phosphate (R01015, EC 5.3.1.1). Catalysed by triosephosphate isomerase (TIM): tpiA (ACRPOS_002260).
2. D-Glyceraldehyde 3-phosphate <=> 3-Phospho-D-glyceroyl phosphate. D-Glyceraldehyde 3-phosphate + Orthophosphate + NAD+ <=> 3-Phospho-D-glyceroyl phosphate + NADH + H+ (R01061, EC 1.2.1.12). Catalysed by glyceraldehyde 3-phosphate dehydrogenase (phosphorylating): gap (ACRPOS_007750).
3. 3-Phospho-D-glyceroyl phosphate <=> 3-Phospho-D-glycerate. Reaction R01512.
4. 3-Phospho-D-glycerate <=> 2-Phospho-D-glycerate. 2-Phospho-D-glycerate <=> 3-Phospho-D-glycerate (R01518, EC 5.4.2.11). Catalysed by 2,3-bisphosphoglycerate-dependent phosphoglycerate mutase: ACRPOS_005905.
5. 2-Phospho-D-glycerate <=> Phosphoenolpyruvate. Reaction R00658.
6. Phosphoenolpyruvate => Pyruvate. ATP + Pyruvate <=> ADP + Phosphoenolpyruvate (R00200, EC 2.7.1.40). Catalysed by pyruvate kinase: pyk (ACRPOS_007800).

[Further reactions]
* (2S,4S)-4-Hydroxy-2,3,4,5-tetrahydrodipicolinate => 2,3,4,5-Tetrahydrodipicolinate. 2,3,4,5-Tetrahydrodipicolinate + NAD+ + H2O <=> (2S,4S)-4-Hydroxy-2,3,4,5-tetrahydrodipicolinate + NADH + H+ (R04198, EC 1.17.1.8). Catalysed by 4-hydroxy-tetrahydrodipicolinate reductase: dapB (ACRPOS_005900).
* (2S,4S)-4-Hydroxy-2,3,4,5-tetrahydrodipicolinate => 2,3,4,5-Tetrahydrodipicolinate. 2,3,4,5-Tetrahydrodipicolinate + NADP+ + H2O <=> (2S,4S)-4-Hydroxy-2,3,4,5-tetrahydrodipicolinate + NADPH + H+ (R04199, EC 1.17.1.8). Catalysed by 4-hydroxy-tetrahydrodipicolinate reductase: dapB.
* LL-2,6-Diaminoheptanedioate <=> meso-2,6-Diaminoheptanedioate (R02735, EC 5.1.1.7). Catalysed by diaminopimelate epimerase: dapF (ACRPOS_008515).
* 2,3,4,5-Tetrahydrodipicolinate => N-Succinyl-2-L-amino-6-oxoheptanedioate. Succinyl-CoA + 2,3,4,5-Tetrahydrodipicolinate + H2O <=> CoA + N-Succinyl-2-L-amino-6-oxoheptanedioate (R04365, EC 2.3.1.117). Catalysed by 2,3,4,5-tetrahydropyridine-2,6-dicarboxylate N-succinyltransferase: dapD (ACRPOS_008915).
* N-Acetyl-L-glutamate => N-Acetyl-L-glutamate 5-phosphate. ATP + N-Acetyl-L-glutamate <=> ADP + N-Acetyl-L-glutamate 5-phosphate (R02649, EC 2.7.2.8). Catalysed by acetylglutamate kinase: argB (ACRPOS_008900).
* N-Acetyl-L-glutamate 5-phosphate => N-Acetyl-L-glutamate 5-semialdehyde. N-Acetyl-L-glutamate 5-semialdehyde + Orthophosphate + NADP+ <=> N-Acetyl-L-glutamate 5-phosphate + NADPH + H+ (R03443, EC 1.2.1.38). Catalysed by N-acetyl-gamma-glutamyl-phosphate reductase: argC (ACRPOS_003005).
* 2-Dehydro-3-deoxy-D-arabino-heptonate 7-phosphate => 3-Dehydroquinate. 2-Dehydro-3-deoxy-D-arabino-heptonate 7-phosphate <=> 3-Dehydroquinate + Orthophosphate (R03083, EC 4.2.3.4). Catalysed by 3-dehydroquinate synthase: aroB (ACRPOS_008415).
* 3-Dehydroquinate => 3-Dehydroshikimate. 3-Dehydroquinate <=> 3-Dehydroshikimate + H2O (R03084, EC 4.2.1.10). Catalysed by 3-dehydroquinate dehydratase II: aroQ (ACRPOS_000020).
* L-Threonine => 2-Oxobutanoate. L-Threonine <=> 2-Oxobutanoate + Ammonia (R00996, EC 4.3.1.19). Catalysed by threonine dehydratase: ilvA (ACRPOS_003300).
* L-Methionine => S-Adenosyl-L-methionine. Orthophosphate + Diphosphate + S-Adenosyl-L-methionine <=> ATP + L-Methionine + H2O (R00177, EC 2.5.1.6). Catalysed by S-adenosylmethionine synthetase: metK (ACRPOS_000540).
* D-Ribulose 5-phosphate <=> D-Ribose 5-phosphate. D-Ribose 5-phosphate <=> D-Ribulose 5-phosphate (R01056, EC 5.3.1.6). Catalysed by ribose 5-phosphate isomerase A: rpiA (ACRPOS_002640).
* L-Glutamate => L-Glutamyl 5-phosphate. ATP + L-Glutamate <=> ADP + L-Glutamyl 5-phosphate (R00239, EC 2.7.2.11). Catalysed by glutamate 5-kinase: proB (ACRPOS_000225).
* L-Serine => Pyruvate. L-Serine <=> Pyruvate + Ammonia (R00220, EC 4.3.1.19). Catalysed by threonine dehydratase: ilvA.

[Modules complete in this genome]
* Pentose phosphate pathway, non-oxidative phase, fructose-6P => ribose-5P (M00007)
* Lysine biosynthesis, succinyl-DAP pathway, aspartate => lysine (M00016)
